Nucleotide interconversion in Streptococcus intermedius F0395
Subsystem of AGORA2 Streptococcus intermedius F0395, a genome-scale metabolic model of Streptococcus intermedius F0395, version 2.01. It holds 61 reactions and 44 genes.

1. Adenylate Kinase (ADK1), EC 2.7.4.3
   AMP + ATP ⇌ 2 ADP  (cytosol)
   Genes: 857292.4.1735_17.peg

2. Adentylate Kinase (GTP) (ADK3), EC 2.7.4.10, 2.7.4.4
   AMP + GTP ⇌ ADP + GDP  (cytosol)
   Genes: 857292.4.1735_17.peg

3. Adenylate Cyclase (ADNCYC), EC 4.6.1.1
   ATP → 3,5-cyclic AMP(1-) + Diphosphate  (cytosol)
   Genes: (HMPREF9682_RS03560 or WP_003069494.1) or (WP_003069494.1 or HMPREF9682_RS03560)

4. Adenosine Kinase (ADNK1), EC 2.7.1.20, 2.7.1.74
   Adenosine + ATP → ADP + AMP + H+  (cytosol)
   Genes: HMPREF9682_RS02950 or WP_003069231.1

5. ADPribose Diphosphatase (ADPRDP), EC 3.6.1.13
   ADPribose + H2O → AMP + 2 H+ + alpha-D-Ribose 5-phosphate  (cytosol)
   Genes: WP_003068892.1 or WP_003069956.1 or HMPREF9682_RS04740 or HMPREF9682_RS02090

6. 3, 5-Bisphosphate Nucleotidase (BPNT), EC 3.1.3.7, 3.1.3.97
   H2O + adenosine 3,5-bismonophosphate(4-) → AMP + phosphate  (cytosol)

7. ATPcytidine 5-Phosphotransferase (CYTDK1), EC 2.7.1.213, 2.7.1.48
   ATP + Cytidine → ADP + CMP + H+  (cytosol)
   Genes: HMPREF9682_RS01810 or WP_003068781.1

8. cytidine kinase (GTP) (CYTDK2), EC 2.7.1.213, 2.7.1.48
   Cytidine + GTP → CMP + GDP + H+  (cytosol)
   Genes: HMPREF9682_RS01810 or WP_003068781.1

9. Cytidylate Kinase (CMP) (CYTK1), EC 2.7.4.14, 2.7.4.25
   ATP + CMP ⇌ ADP + CDP  (cytosol)
   Genes: WP_003068776.1 or HMPREF9682_RS01780

10. adenylate kinase (CTP) (ADK5)
   AMP + CTP ⇌ ADP + CDP  (cytosol)
   Genes: 857292.4.1735_17.peg

11. Nucleoside-Diphosphate Kinase (ATP:CDP) (NDPK3), EC 2.7.4.6
   ATP + CDP ⇌ ADP + CTP  (cytosol)
   Genes: HMPREF9682_RS02110 or WP_003068898.1

12. ribonucleoside-triphosphate reductase (CTP) (RNTR3), EC 1.17.4.2
   CTP + Reduced thioredoxin → dCTP + H2O + Oxidized thioredoxin  (cytosol)
   Genes: HMPREF9682_RS08760

13. adenylate kinase (dCTP) (ADK8)
   AMP + dCTP ⇌ ADP + dCDP  (cytosol)
   Genes: 857292.4.1735_17.peg

14. Cytidylate Kinase (dCMP) (CYTK2), EC 2.7.4.13, 2.7.4.14, 2.7.4.25
   ATP + dCMP ⇌ ADP + dCDP  (cytosol)
   Genes: HMPREF9682_RS01780 or WP_003068776.1

15. Nucleoside-Diphosphate Kinase (ATP:dCDP) (NDPK7), EC 2.7.4.6
   ATP + dCDP ⇌ ADP + dCTP  (cytosol)
   Genes: HMPREF9682_RS02110 or WP_003068898.1

16. Ribonucleoside-Diphosphate Reductase (CDP) (RNDR3), EC 1.17.4.1
   CDP + Reduced thioredoxin → dCDP + H2O + Oxidized thioredoxin  (cytosol)
   Genes: HMPREF9682_RS08900 and HMPREF9682_RS00935 and HMPREF9682_RS00925

17. Deoxyadenosine Kinase (DADNK), EC 2.7.1.145, 2.7.1.74, 2.7.1.76
   ATP + 2-deoxyadenosine → ADP + dAMP(2-) + H+  (cytosol)
   Genes: (WP_003070721.1 or HMPREF9682_RS06730) and HMPREF9682_RS06730

18. ATP:AMP Phosphotransferase Ec:2.7.4.11 (r0345)
   ATP + dAMP(2-) ⇌ ADP + dADP  (cytosol)
   Genes: HMPREF9682_RS08455 or WP_003071318.1

19. adenylate kinase (dATP) (ADK7)
   AMP + dATP ⇌ ADP + dADP  (cytosol)
   Genes: 857292.4.1735_17.peg

20. guanylate kinase (GMPdATP) (GK2), EC 2.7.4.8
   dATP + GMP ⇌ dADP + GDP  (cytosol)
   Genes: WP_003070249.1 or HMPREF9682_RS05370

21. Nucleoside-Diphosphate Kinase (ATP:dADP) (NDPK8), EC 2.7.4.6
   ATP + dADP ⇌ ADP + dATP  (cytosol)
   Genes: HMPREF9682_RS02110 or WP_003068898.1

22. Deoxyuridine Kinase (ATP:Deoxyuridine) (DURIK1), EC 2.7.1.145, 2.7.1.21
   ATP + Deoxyuridine → ADP + dUMP + H+  (cytosol)
   Genes: WP_003069117.1 or HMPREF9682_RS02645

23. Thymidylate Synthase (TMDS), EC 2.1.1.45
   dUMP + 5,10-Methylenetetrahydrofolate → 7,8-Dihydrofolate + dTMP  (cytosol)
   Genes: 857292.4.429_20.peg

24. DTMP Kinase (DTMPK), EC 2.7.4.12, 2.7.4.13, 2.7.4.9
   ATP + dTMP → ADP + dTDP  (cytosol)
   Genes: HMPREF9682_RS04940 or WP_003034335.1

25. adenylate kinase (dTTP) (ADK10)
   AMP + dTTP ⇌ ADP + dTDP  (cytosol)
   Genes: 857292.4.1735_17.peg

26. Nucleoside-Diphosphate Kinase (ATP:dTDP) (NDPK4), EC 2.7.4.6
   ATP + dTDP ⇌ ADP + dTTP  (cytosol)
   Genes: HMPREF9682_RS02110 or WP_003068898.1

27. ATP:dUMP Phosphotransferase (URIDK3), EC 3.2.1.18
   ATP + dUMP ⇌ ADP + dUDP  (cytosol)
   Genes: (WP_003070249.1 or HMPREF9682_RS05370) or WP_003034335.1

28. adenylate kinase (dUTP) (ADK11)
   AMP + dUTP ⇌ ADP + dUDP  (cytosol)
   Genes: 857292.4.1735_17.peg

29. Nucleoside-Diphosphate Kinase (ATP:dUDP) (NDPK6), EC 2.7.4.6
   ATP + dUDP ⇌ ADP + dUTP  (cytosol)
   Genes: HMPREF9682_RS02110 or WP_003068898.1

30. Deoxyuridine Phosphorylase (DURIPP), EC 2.4.2.1, 2.4.2.2, 2.4.2.3, 2.4.2.4
   Deoxyuridine + phosphate ⇌ 2-Deoxy-D-ribose 1-phosphate + uracil  (cytosol)
   Genes: (HMPREF9682_RS01235 or HMPREF9682_RS01240) or (HMPREF9682_RS02220 or WP_003068925.1) or (WP_003068553.1 or WP_020997945.1)

31. Inosine hydrolase (INSH), EC 3.2.2.8
   H2O + Inosine → Hypoxanthine + D-ribose  (cytosol)
   Genes: WP_003069233.1

32. Nucleoside-Diphosphate Kinase (ATP:GDP) (NDPK1), EC 2.7.4.6
   ATP + GDP ⇌ ADP + GTP  (cytosol)
   Genes: HMPREF9682_RS02110 or WP_003068898.1

33. Nucleoside-Diphosphate Kinase (ATP:DIDP) (NDPK10), EC 2.7.4.6
   ATP + dIDP ⇌ ADP + dITP(4-)  (cytosol)
   Genes: WP_003068898.1

34. Nucleoside-Diphosphate Kinase (ATP:UDP) (NDPK2), EC 2.7.4.6
   ATP + UDP ⇌ ADP + UTP  (cytosol)
   Genes: 857292.4.451_16.peg

35. CTP Synthase (NH3) (CTPS1), EC 6.3.4.2
   ATP + Ammonium + UTP → ADP + CTP + 2 H+ + phosphate  (cytosol)
   Genes: HMPREF9682_RS06210

36. UTPcytidine 5-phosphotransferase (CYTDK4), EC 2.7.1.48
   Cytidine + UTP → CMP + H+ + UDP  (cytosol)
   Genes: HMPREF9682_RS01810 or WP_003068781.1

37. ribonucleoside-triphosphate reductase (UTP) (RNTR4), EC 1.17.4.2
   Reduced thioredoxin + UTP → dUTP + H2O + Oxidized thioredoxin  (cytosol)
   Genes: HMPREF9682_RS08760

38. Uridine triphosphate:AMP phosphotransferase (UTPATPT), EC 2.7.4.10
   AMP + UTP ⇌ ADP + UDP  (cytosol)
   Genes: 857292.4.1735_17.peg

39. ATP:nucleoside-phosphate phosphotransferase (NPPH)
   ATP + Nucleoside phosphate ⇌ ADP + Nucleoside diphosphate  (cytosol)
   Genes: WP_003070249.1 or HMPREF9682_RS05370

40. Purine-Nucleoside Phosphorylase (Adenosine) (PUNP1), EC 2.4.2.1
   Adenosine + phosphate ⇌ Adenine + alpha-D-Ribose 1-phosphate  (cytosol)
   Genes: (HMPREF9682_RS01240 or HMPREF9682_RS01235) or (WP_020997945.1 or WP_003068553.1)

41. Purine-Nucleoside Phosphorylase (Xanthosine) (PUNP7), EC 2.4.2.-, 2.4.2.1
   phosphate + xanthosine ⇌ alpha-D-Ribose 1-phosphate + Xanthine  (cytosol)
   Genes: (HMPREF9682_RS01240 or HMPREF9682_RS01235) or (WP_003068553.1 or WP_020997945.1)

42. Ribonucleoside-Diphosphate Reductase (ADP) (RNDR1), EC 1.17.4.1
   ADP + Reduced thioredoxin → dADP + H2O + Oxidized thioredoxin  (cytosol)
   Genes: HMPREF9682_RS00935 and HMPREF9682_RS08900 and HMPREF9682_RS00925

43. Ribonucleoside-Diphosphate Reductase (GDP) (RNDR2), EC 1.17.4.1
   GDP + Reduced thioredoxin → dGDP + H2O + Oxidized thioredoxin  (cytosol)
   Genes: HMPREF9682_RS08900 and HMPREF9682_RS00935 and HMPREF9682_RS00925

44. adenylate kinase (dGTP) (ADK9)
   AMP + dGTP ⇌ ADP + dGDP  (cytosol)
   Genes: 857292.4.1735_17.peg

45. Deoxyguanylate Kinase (dGMP:ATP) (DGK1), EC 2.7.4.12, 2.7.4.13, 2.7.4.8
   ATP + dGMP ⇌ ADP + dGDP  (cytosol)
   Genes: (WP_003070249.1 or HMPREF9682_RS05370) or (WP_003070249.1 or HMPREF9682_RS05370)

46. Nucleoside-Diphosphate Kinase (ATP:dGDP) (NDPK5), EC 2.7.4.6
   ATP + dGDP ⇌ ADP + dGTP  (cytosol)
   Genes: HMPREF9682_RS02110 or WP_003068898.1

47. Nucleoside triphosphate tripolyhydrolase (NTPTP1), EC 3.1.5.1
   dGTP + H2O → Deoxyguanosine + triphosphate(5-)  (cytosol)
   Genes: HMPREF9682_RS04455

48. ATP:Deoxyguanosine 5-Phosphotransferase (r0456), EC 2.7.1.113
   ATP + Deoxyguanosine → ADP + dGMP + H+  (cytosol)
   Genes: (HMPREF9682_RS06730 and (WP_003070721.1 or HMPREF9682_RS06730)) or HMPREF9682_RS06730

49. adenylate kinase (Inorganic triphosphate) (ADK2), EC 2.7.4.3
   AMP + triphosphate(5-) ⇌ ADP + Diphosphate  (cytosol)
   Genes: WP_003071318.1 or HMPREF9682_RS08455

50. Ribonucleoside-Diphosphate Reductase (UDP) (RNDR4), EC 1.17.4.1
   Reduced thioredoxin + UDP → dUDP + H2O + Oxidized thioredoxin  (cytosol)
   Genes: HMPREF9682_RS00935 and HMPREF9682_RS08900 and HMPREF9682_RS00925

51. ribonucleoside-triphosphate reductase (ATP) (RNTR1), EC 1.17.4.2
   ATP + Reduced thioredoxin → dATP + H2O + Oxidized thioredoxin  (cytosol)
   Genes: HMPREF9682_RS08760

52. ribonucleoside-triphosphate reductase (GTP) (RNTR2), EC 1.17.4.2
   GTP + Reduced thioredoxin → dGTP + H2O + Oxidized thioredoxin  (cytosol)
   Genes: HMPREF9682_RS08760

53. Thymidine Kinase (ATP:Thymidine) (TMDK1), EC 2.7.1.145, 2.7.1.21
   ATP + Thymidine → ADP + dTMP + H+  (cytosol)
   Genes: HMPREF9682_RS02645 or WP_003069117.1

54. UMP Kinase (UMPK), EC 2.7.4.14, 2.7.4.22, 2.7.4.4
   ATP + UMP ⇌ ADP + UDP  (cytosol)
   Genes: (HMPREF9682_RS08455 or WP_003071318.1) or (WP_003070249.1 or HMPREF9682_RS05370)

55. Adenylosuccinate Synthase (ADSS), EC 6.3.4.4
   L-aspartate + GTP + IMP → N6-(1,2-Dicarboxyethyl)-AMP + GDP + 2 H+ + phosphate  (cytosol)
   Genes: 857292.4.1621.peg

56. ITPcytidine 5-phosphotransferase (CYTDK3), EC 2.7.4.14
   Cytidine + ITP(3-) → CMP + H+ + IDP(3-)  (cytosol)
   Genes: HMPREF9682_RS01780 or WP_003068776.1

57. Nucleoside-Diphosphate Kinase (ATP:IDP) (NDPK9), EC 2.7.4.6
   ATP + IDP(3-) ⇌ ADP + ITP(3-)  (cytosol)
   Genes: HMPREF9682_RS02110 or WP_003068898.1

58. Guanylate Kinase (GMP:ATP) (GK1), EC 2.7.4.8
   ATP + GMP ⇌ ADP + GDP  (cytosol)
   Genes: (HMPREF9682_RS05370 or WP_003070249.1) or (HMPREF9682_RS05370 or WP_003070249.1)

59. GMP Reductase (GMPR), EC 1.7.1.7
   GMP + 2 H+ + NADPH → IMP + NADP+ + Ammonium  (cytosol)
   Genes: 857292.4.563.peg

60. IMP Dehydrogenase (IMPD), EC 1.1.1.205
   H2O + IMP + NAD+ → H+ + NADH + Xanthosine 5-phosphate  (cytosol)
   Genes: 857292.4.550_19.peg

61. GMP Synthase (GMPS2), EC 6.3.5.2
   ATP + L-glutamine + H2O + Xanthosine 5-phosphate → AMP + L-glutamate + GMP + 2 H+ + Diphosphate  (cytosol)
   Genes: 857292.4.1907_17.peg